One subsystem of Path2Models BMID000000140672, a genome-scale metabolic model of Truepera radiovictrix (strain DSM 17093 / CIP 108686 / LMG 22925 / RQ-24): 3 reactions and 4 genes.
The model assigns no subsystems; reactions are grouped by the KEGG pathway of their KEGG reaction, so a group may be only a fragment of its pathway. Arrows are two-way because the pipeline did not curate directions.

- H2O + dopamine + dioxygen <=> 3,4-dihydroxyphenylacetaldehyde + NH4(+) + hydrogen peroxide in the intracellular. 4-(2-Aminoethyl)-1,2-benzenediol:oxygen oxidoreductase(deaminating)(flavin-containing) (EC 1.4.3.21, 1.4.3.4, 1.4.3.6, 1.4.9.2), encoded by Trad_0847.
- H(+) + H2O + dioxygen + L-tyrosine zwitterion <=> H(+) + NH4(+) + 3-(4-hydroxyphenyl)pyruvate + hydrogen peroxide in the intracellular. L-Tyrosine:oxygen oxidoreductase (deaminating) (EC 1.4.3.2), encoded by Trad_0378 or Trad_0439 or Trad_2971.
- 2-oxoglutarate + L-tyrosine zwitterion <=> 3-(4-hydroxyphenyl)pyruvate + L-glutamate in the intracellular. L-tyrosine:2-oxoglutarate aminotransferase (EC 2.6.1.1, 2.6.1.5, 2.6.1.57, 2.6.1.9), encoded by Trad_2971 or Trad_0378 or Trad_0439.

Subsystem: Isoquinoline alkaloid biosynthesis